One subsystem of microbacterium_CSC_031_model annotated_curated (pnnl-predictive-phenomics/concerto), a genome-scale metabolic model of an organism or community that the file does not name: 14 reactions.
The model file names no subsystems; reactions are grouped by the subsystem or pathway that their identifiers have in BiGG, VMH, KEGG or MetaCyc, so a group may be only a fragment of its pathway.

reaction | equation | compartment | EC | gene rule | PMID
4-(2-Aminoethyl)-1,2-benzenediol:oxygen oxidoreductase(deaminating)(flavin-containing) | Dopamine [C_p] + H2O [periplasm] + O2 [periplasm] -> 3,4-Dihydroxyphenylacetaldehyde [C_p] + Hydrogen peroxide [C_p] + Ammonium [C_p] | several | 1.4.3.21, 1.4.3.4, 1.4.9.2 | - | -
Allantoinase | Allantoin [C_c] + H2O [cytosol] -> Allantoate [C_c] + H+ [cytosol] | several | 3.5.2.5 | - | -
Glycine cleavage system, cytosol | CO2 + 5,10-Methylenetetrahydrofolate + NADH + Ammonium -> Glycine + NAD+ + 5,6,7,8-Tetrahydrofolate | C_c | 1.4.4.2, 1.8.1.4, 2.1.2.10 | - | -
Carboxylic acid dissociation | CO2 [C_c] + H2O [cytosol] <-> Carbonic acid [C_c] | several | - | - | -
Nitric oxide dioxygenase | NADH [C_c] + 2 Nitric oxide [C_c] + 2 O2 [cytosol] -> H+ [cytosol] + NAD+ [C_c] + 2 Nitrate [C_c] | several | 1.14.12.17 | - | -
Nitric oxide dioxygenase | NADPH [cytosol] + 2 Nitric oxide [C_c] + 2 O2 [cytosol] -> H+ [cytosol] + NADP+ [cytosol] + 2 Nitrate [C_c] | several | 1.14.12.17 | - | -
Nitrite Reductase (NADPH) | 5 H+ [cytosol] + 3 NADPH [cytosol] + Nitrite [C_c] -> 2 H2O [cytosol] + 3 NADP+ [cytosol] + Ammonium [C_c] | several | 1.7.1.4 | - | -
Nitrite Reductase (Menaquinole-8, periplasm) | 2 H+ [periplasm] + 3 Menaquinol 8 [C_c] + Nitrite [C_p] -> 2 H2O [periplasm] + 3 Menaquinone 8 [C_c] + Ammonium [C_p] | several | - | - | -
Nitrite reductase (NADH) | 4 H+ [cytosol] + 3 NADH [C_c] + Nitrite [C_c] -> H2O [cytosol] + 3 NAD+ [C_c] + Ammonium hydroxide [C_c] | several | - | - | -
Nitrite reductase (NADPH) | 4 H+ [cytosol] + 3 NADPH [cytosol] + Nitrite [C_c] -> H2O [cytosol] + 3 NADP+ [cytosol] + Ammonium hydroxide [C_c] | several | 1.7.1.4 | - | -
Phenethylamine oxidase | H2O [periplasm] + O2 [periplasm] + Phenethylamine [C_p] -> Hydrogen peroxide [C_p] + Ammonium [C_p] + Phenylacetaldehyde [C_p] | several | 1.4.3.21, 1.4.3.22, 1.4.3.4 | - | -
Ureidoglycolate hydrolase | H2O [cytosol] + 2 H+ [cytosol] + (-)-Ureidoglycolate [C_c] -> CO2 [C_c] + Glyoxylate [C_c] + 2 Ammonium [C_c] | several | 3.5.1.116, 3.5.3.19 | - | -
Urea carboxylase | ATP [C_c] + Bicarbonate [cytosol] + Urea [C_c] <-> ADP [C_c] + Allophanate [C_c] + H+ [cytosol] + Phosphate [C_c] | several | 6.3.4.6 | - | -
Allophanate hydrolase | Allophanate [C_c] + H2O [cytosol] + 3 H+ [cytosol] -> 2 CO2 [C_c] + 2 Ammonium [C_c] | several | 3.5.1.54 | - | -

Subsystem: Nitrogen metabolism